De Novo Triacylglycerol Biosynthesis TG(20:0/16:0/24:0) (SMP0152596, PW154265)

Organism: Bos taurus
Category: Metabolite Pathway / Metabolic
Propagated by homology from SMP0018911

Description:
A triglyceride (TG, triacylglycerol, TAG, or triacylglyceride) is an ester derived from glycerol and three fatty acids. Triglycerides are the main constituents of body fat in humans and other animals, as well as vegetable fat. They are also present in the blood to enable the bidirectional transference of adipose fat and blood glucose from the liver, and are a major component of human skin oils. (Wikipedia) De novo biosynthesis of triglycerides is also known as the phosphatidic acid pathway, and it is mainly associated with the liver and adipose tissue. All membrane-localized enzymes are coloured dark green in the image. First, dihydroxyacetone phosphate (or glycerone phosphate) from glycolysis is used by the cytosolic enzyme glycerol-3-phosphate dehydrogenase [NAD(+)] to synthesize sn-glycerol 3-phosphate. Second, the mitochondrial outer membrane enzyme glycerol-3-phosphate acyltransferase esterifies an acyl-group to the sn-1 position of sn-glycerol 3-phosphate to form 1-acyl-sn-glycerol 3-phosphate (lysophosphatidic acid or LPA). The next three steps are localized to the endoplasmic reticulum membrane. The enzyme 1-acyl-sn-glycerol-3-phosphate acyltransferase converts LPA into phosphatidic acid (1,2-diacyl-sn-glycerol 3-phosphate) by esterifying an acyl-group to the sn-2 position of the glycerol backbone. Next, magnesium-dependent phosphatidate phosphatase catalyzes the conversion of phosphatidic acid into diacylglycerol. Last, the enzyme diacylglycerol O-acyltransferase synthesizes triacylglycerol from diacylglycerol and a fatty acyl-CoA.

Proteins:
Glycerol-3-phosphate dehydrogenase [NAD(+)], cytoplasmic (GPD1, Q5EA88)

Metabolites:
Coenzyme A; DG(20:0/16:0/0:0); Dihydroxyacetone phosphate; Eicosanoyl-CoA; Glycerol 3-phosphate; Hydrogen Ion; LysoPA(20:0/0:0); NAD; NADH; PA(20:0/16:0); Phosphate; Tetracosanoyl-CoA  ; TG(20:0/16:0/24:0); Water

Reactions among these elements:
1. PA(20:0/16:0) + Water => DG(20:0/16:0/0:0) + Phosphate; catalysed by Phosphatidate phosphatase
2. DG(20:0/16:0/0:0) + Tetracosanoyl-CoA   => TG(20:0/16:0/24:0) + Coenzyme A; catalysed by Diacylglycerol O-acyltransferase
3. Dihydroxyacetone phosphate + NADH => Glycerol 3-phosphate + NAD; catalysed by Glycerol-3-phosphate dehydrogenase [NAD(+)], cytoplasmic (GPD1)
4. Eicosanoyl-CoA + Glycerol 3-phosphate => Coenzyme A + LysoPA(20:0/0:0); catalysed by Glycerol-3-phosphate acyltransferase (GNPAT)

References:
PMID 16305752, PMID 16276094, PMID 11860120, PMID 19393038, PMID 11827942, PMID 12077321